One subsystem of halo_keggmodel_50 (Halo-GEM), a genome-scale metabolic model of an organism that the file does not name: 14 reactions and 12 genes.

- NAD+ + Mannitol <=> NADH + H+ + D-Fructose in the system. D-Mannitol:NAD+ 2-oxidoreductase (EC 1.1.1.11, 1.1.1.67), encoded by TD01GL001033. Included by getKEGGModelFromOrganism (using HMMs)
- ATP + D-Fructose <=> ADP + beta-D-Fructose 6-phosphate in the system. ATP:D-fructose 6-phosphotransferase (EC 2.7.1.1, 2.7.1.4), encoded by TD01GL001441. Included by getKEGGModelFromOrganism (using HMMs)
- D-Mannose 6-phosphate <=> beta-D-Fructose 6-phosphate in the system. D-mannose-6-phosphate aldose-ketose-isomerase (EC 5.3.1.8), encoded by TD01GL000981. Included by getKEGGModelFromOrganism (using HMMs)
- Diphosphate + beta-D-Fructose 6-phosphate <=> Orthophosphate + beta-D-Fructose 1,6-bisphosphate in the system. diphosphate:beta-D-fructose-6-phosphate 1-phosphotransferase (EC 2.7.1.90), encoded by TD01GL002038. Included by getKEGGModelFromOrganism (using HMMs)
- beta-D-Fructose 1,6-bisphosphate <=> Glycerone phosphate + D-Glyceraldehyde 3-phosphate in the system. beta-D-fructose-1,6-bisphosphate D-glyceraldehyde-3-phosphate-lyase (glycerone-phosphate-forming) (EC 4.1.2.13), encoded by TD01GL000048. Included by getKEGGModelFromOrganism (using HMMs)
- D-Glyceraldehyde 3-phosphate <=> Glycerone phosphate in the system. D-glyceraldehyde-3-phosphate aldose-ketose-isomerase (EC 5.3.1.1), encoded by TD01GL000357. Included by getKEGGModelFromOrganism (using HMMs)
- D-Fructose 1-phosphate <=> Glycerone phosphate + D-Glyceraldehyde in the system. D-fructose 1-phosphate D-glyceraldehyde-3-phosphate-lyase (EC 4.1.2.13), encoded by TD01GL000048. Included by getKEGGModelFromOrganism (using HMMs)
- ATP + beta-D-Fructose 6-phosphate <=> ADP + beta-D-Fructose 1,6-bisphosphate in the system. ATP:D-fructose-6-phosphate 1-phosphotransferase (EC 2.7.1.11), encoded by TD01GL002038. Included by getKEGGModelFromOrganism (using HMMs)
- D-Fructose + Protein N(pi)-phospho-L-histidine <=> Protein histidine + D-Fructose 1-phosphate in the system. protein-N(pi)-phosphohistidine:D-fructose 1-phosphotransferase (EC 2.7.1.202), encoded by TD01GL001408 or TD01GL001406. Included by getKEGGModelFromOrganism (using HMMs)
- ATP + D-Fructose 1-phosphate => ADP + beta-D-Fructose 1,6-bisphosphate in the system. ATP:D-fructose-1-phosphate 6-phosphotransferase (EC 2.7.1.56), encoded by TD01GL001407. Included by getKEGGModelFromOrganism (using HMMs)
- D-Mannose 6-phosphate <=> D-Mannose 1-phosphate in the system. D-mannose 6-phosphate 1,6-phosphomutase (EC 5.4.2.8), encoded by TD01GL000504. Included by getKEGGModelFromOrganism (using HMMs)
- GTP + D-Mannose 1-phosphate <=> Diphosphate + GDP-mannose in the system. GTP:alpha-D-mannose-1-phosphate guanylyltransferase (EC 2.7.7.13), encoded by TD01GL000981. Included by getKEGGModelFromOrganism (using HMMs)
- H2O + 2-(alpha-D-Mannosyl)-3-phosphoglycerate => Orthophosphate + 2-O-(alpha-D-Mannosyl)-D-glycerate in the system. alpha-D-mannosyl-3-phosphoglycerate phosphohydrolase (EC 3.1.3.70), encoded by TD01GL002588. Included by getKEGGModelFromOrganism (using HMMs)
- NAD+ + 2-Dehydro-3-deoxy-L-rhamnonate <=> NADH + H+ + 2,4-Diketo-3-deoxy-L-fuconate in the system. 2-dehydro-3-deoxy-L-rhamnonate:NAD+ 4-oxidoreductase (EC 1.1.1.401), encoded by TD01GL002055. Included by getKEGGModelFromOrganism (using HMMs)

Genes: TD01GL001441, TD01GL001033, TD01GL000981, TD01GL000357, TD01GL000048, TD01GL000504, TD01GL001407, TD01GL002038, TD01GL001408, TD01GL001406, TD01GL002588, TD01GL002055

Subsystem: Fructose and mannose metabolism